1261068.4 (emmamglass/Gardnerella_Pangenome): One carbon pool by folate
Organism: Gardnerella vaginalis JCP8151B
14 reactions and 9 genes.
The model file names no subsystems; reactions are grouped by the subsystem or pathway that their identifiers have in BiGG, VMH, KEGG or MetaCyc, so a group may be only a fragment of its pathway.
The model names genes by KEGG entries, such as lpil:LIP_0154. These are probably homologs, not this organism's own genes.

1. 5-Formyltetrahydrofolate Cyclo-Ligase (rxn32228_c), EC 6.3.3.2
   5-Formyltetrahydrofolate + ATP -> ADP + Phosphate + 5-10-Methenyltetrahydrofolate  (cytosol)
   Genes: lpil:LIP_0154

2. Methenyltetrahydrofolate Cyclohydrolase (rxn35246_c), EC 3.5.4.9
   10-Formyltetrahydrofolate + H+ <-> H2O + 5-10-Methenyltetrahydrofolate  (cytosol)
   Genes: gvg:HMPREF0421_20985

3. Methylenetetrahydrofolate Dehydrogenase (Nadp+) (rxn32777_c), EC 1.5.1.5
   NADPH + 5-10-Methenyltetrahydrofolate <-> NADP + 5-10-Methylenetetrahydrofolate  (cytosol)
   Genes: gvg:HMPREF0421_20985

4. 5-Methyltetrahydrofolate:Nad+ Oxidoreductase (rxn35346_c), EC 1.5.1.20
   NADH + H+ + 5-10-Methylenetetrahydrofolate <-> NAD + 5-Methyltetrahydrofolate  (cytosol)
   Genes: gvh:HMPREF9231_0818

5. 5,10-methylenetetrahydrofolate reductase (FADH)-(NADP) (rxn31870_c), EC 1.5.1.20
   NADPH + H+ + 5-10-Methylenetetrahydrofolate <-> NADP + 5-Methyltetrahydrofolate  (cytosol)
   Genes: gvh:HMPREF9231_0818

6. N2-Formyl-N1-(5-phospho-D-ribosyl)glycinamide formyltransferase (rxn35343_c), EC 2.1.2.2
   2 H+ + Tetrahydrofolate + N-Formyl-GAR <-> H2O + 5-10-Methenyltetrahydrofolate + GAR  (cytosol)
   Genes: gvg:HMPREF0421_20872

7. 10-Formyltetrahydrofolate:L-methionyl-tRNA N-formyltransferase (rxn30128_c), EC 2.1.2.9
   L-Methionyl-tRNA + 10-Formyltetrahydrofolate <-> Tetrahydrofolate + N-Formylmethionyl-tRNA + H+  (cytosol)
   Genes: tmr:Tmar_0918 or gvg:HMPREF0421_20794 or exm:U719_10860

8. Formate--Tetrahydrofolate Ligase (rxn31923_c), EC 6.3.4.3
   ATP + Formate + Tetrahydrofolate <-> ADP + Phosphate + 10-Formyltetrahydrofolate  (cytosol)
   Genes: gvg:HMPREF0421_20275

9. 5,6,7,8-Tetrahydrofolate:Nadp+ Oxidoreductase (rxn12649_c), EC 1.5.1.3
   Folate + 2 NADPH + 2 H+ <-> 2 NADP + Tetrahydrofolate  (cytosol)
   Genes: gvg:HMPREF0421_20548

10. 5,6,7,8-tetrahydrofolate:NADP+ oxidoreductase (rxn30104_c), EC 1.5.1.3
   NADP + Tetrahydrofolate <-> NADPH + H+ + Dihydrofolate  (cytosol)
   Genes: gvg:HMPREF0421_20548

11. Dihydrofolate:NAD+ oxidoreductase (rxn01601_c), EC 1.5.1.3
   NAD + Dihydrofolate <-> NADH + H+ + Folate  (cytosol)
   Genes: gvg:HMPREF0421_20548

12. 5,6,7,8-Tetrahydrofolate:NAD+ oxidoreductase (rxn14120_c), EC 1.5.1.3
   2 NAD + Tetrahydrofolate <-> 2 NADH + 2 H+ + Folate  (cytosol)
   Genes: gvg:HMPREF0421_20548

13. Dihydrofolate:NADP+ oxidoreductase (rxn01602_c), EC 1.5.1.3
   NADP + Dihydrofolate <-> NADPH + H+ + Folate  (cytosol)
   Genes: gvg:HMPREF0421_20548

14. 5,6,7,8-Tetrahydrofolate:NAD+ oxidoreductase (rxn32434_c), EC 1.5.1.3
   NADH + H+ + Dihydrofolate <-> NAD + Tetrahydrofolate  (cytosol)
   Genes: gvg:HMPREF0421_20548